# Metabolic pathways - Talpa occidentalis (Iberian mole) (part 14 of 15)
KEGG pathway tod01100
Organism: Talpa occidentalis (Iberian mole) (Eukaryotes > Animals > Mammals > Eulipotyphla)
Projected from a reference pathway through KEGG orthologs, so not all of it need apply to this organism.

Further reactions:
Type IIIH glycolipid <=> Type IIIA glycolipid. UDP-N-acetyl-D-galactosamine + Type IIIH glycolipid <=> UDP + Type IIIA glycolipid (R06197, EC 2.4.1.40). Catalysed by histo-blood group ABO system transferase: ABO, 119231020, 119250209.
20-HETE <=> Arachidonate. Arachidonate + [Reduced NADPH---hemoprotein reductase] + Oxygen <=> 20-HETE + [Oxidized NADPH---hemoprotein reductase] + H2O (R07041, EC 1.14.14.80). Catalysed by long-chain fatty acid omega-monooxygenase: 119242947; long-chain fatty acid omega-monooxygenase: 119237232, 119237234, 119237235; phylloquinone omega-hydroxylase / docosahexaenoic acid omega-hydroxylase / leukotriene-B4 20-monooxygenase: 119240020.
11H-14,15-EETA <=> 15(S)-HPETE. 15(S)-HPETE <=> 11H-14,15-EETA (R07043, EC 1.14.14.1). Catalysed by cytochrome P450 family 2 subfamily C: 119234464, 119234519; cytochrome P450 family 2 subfamily J: 119236796, 119236797.
15(S)-HPETE <=> Arachidonate. Arachidonate + Oxygen <=> 15(S)-HPETE (R01593, EC 1.13.11.33). Catalysed by arachidonate 15-lipoxygenase: 119232067; arachidonate 15-lipoxygenase (second type) / 8-lipoxygenase (S-type): 119231205, 119232330.
15(S)-HPETE <=> (15S)-15-Hydroxy-5,8,11-cis-13-trans-eicosatetraenoate. 2 Glutathione + 15(S)-HPETE <=> Glutathione disulfide + (15S)-15-Hydroxy-5,8,11-cis-13-trans-eicosatetraenoate + H2O (R07035, EC 1.11.1.12). Catalysed by phospholipid-hydroperoxide glutathione peroxidase: GPX4.
15(S)-HPETE <=> 15H-11,12-EETA (R07042, EC 1.14.14.1). Catalysed by cytochrome P450 family 2 subfamily C: 119234464, 119234519; cytochrome P450 family 2 subfamily J: 119236796, 119236797.
15H-11,12-EETA <=> 11,12,15-THETA. 15H-11,12-EETA + H2O <=> 11,12,15-THETA (R07044, EC 1.14.14.1). Catalysed by cytochrome P450 family 2 subfamily J: 119236796, 119236797.
11H-14,15-EETA <=> 11,14,15-THETA. 11H-14,15-EETA + H2O <=> 11,14,15-THETA (R07045, EC 1.14.14.1). Catalysed by cytochrome P450 family 2 subfamily J: 119236796, 119236797.
19(S)-HETE <=> Arachidonate. Arachidonate + [Reduced NADPH---hemoprotein reductase] + Oxygen <=> 19(S)-HETE + [Oxidized NADPH---hemoprotein reductase] + H2O (R07046, EC 1.14.14.1, 1.14.14.80, 1.14.14.-). Catalysed by cytochrome P450 family 2 subfamily E1: 119234161; cytochrome P450 family 2 subfamily J: 119236796, 119236797; long-chain fatty acid omega-monooxygenase: 119242947; long-chain fatty acid omega-monooxygenase: 119237232, 119237234, 119237235.
9(10)-EpOME <=> Linoleate. Linoleate + Oxygen + NADPH + H+ <=> 9(10)-EpOME + NADP+ + H2O (R07055, EC 1.14.14.1, 1.14.14.-). Catalysed by cytochrome P450 family 1 subfamily A2: 119237889; cytochrome P450 family 2 subfamily C: 119234464, 119234519; cytochrome P450 family 2 subfamily E1: 119234161; cytochrome P450 family 2 subfamily J: 119236796, 119236797; cytochrome P450 family 3 subfamily A: 119241615.
12(13)-EpOME <=> Linoleate. Linoleate + Oxygen + NADPH + H+ <=> 12(13)-EpOME + NADP+ + H2O (R07056, EC 1.14.14.1, 1.14.14.-). Catalysed by cytochrome P450 family 1 subfamily A2: 119237889; cytochrome P450 family 2 subfamily C: 119234464, 119234519; cytochrome P450 family 2 subfamily E1: 119234161; cytochrome P450 family 2 subfamily J: 119236796, 119236797; cytochrome P450 family 3 subfamily A: 119241615.
1-(1-Alkenyl)-sn-glycero-3-phosphoethanolamine <=> O-1-Alk-1-enyl-2-acyl-sn-glycero-3-phosphoethanolamine. O-1-Alk-1-enyl-2-acyl-sn-glycero-3-phosphoethanolamine + H2O <=> 1-(1-Alkenyl)-sn-glycero-3-phosphoethanolamine + Carboxylate (R07379, EC 3.1.1.4). Catalysed by secretory phospholipase A2: PLA2G12B, PLA2G2A, PLA2G2E, 119236064, PLA2G5, 119236606, PLA2G2D, PLA2G12A, PLA2G3, PLA2G1B; phospholipase B1, membrane-associated: PLB1; cytosolic phospholipase A2: PLA2G4D, PLA2G4F, PLA2G4B, PLA2G4E, PLA2G4A; calcium-independent phospholipase A2: PLA2G6; HRAS-like suppressor 3: 119248819, PLAAT3.
1-(1-Alkenyl)-sn-glycero-3-phosphoethanolamine <=> 1-(1-Alkenyl)-sn-glycerol. 1-(1-Alkenyl)-sn-glycero-3-phosphoethanolamine + H2O <=> 1-(1-Alkenyl)-sn-glycerol + Ethanolamine phosphate (R07380, EC 3.1.4.-). Catalysed by ectonucleotide pyrophosphatase/phosphodiesterase family member 6: ENPP6 (119258009).
1-(1-Alkenyl)-sn-glycero-3-phosphoethanolamine <=> 1-(1-Alkenyl)-sn-glycero-3-phosphate. 1-(1-Alkenyl)-sn-glycero-3-phosphoethanolamine + H2O <=> 1-(1-Alkenyl)-sn-glycero-3-phosphate + Ethanolamine (R07388, EC 3.1.4.39). Catalysed by ectonucleotide pyrophosphatase/phosphodiesterase family member 2: ENPP2 (119238534); lysophospholipase D: GDPD1 (119231820), GDPD3 (119241776).
(R)-Lipoate <=> Lipoyl-AMP. ATP + (R)-Lipoate <=> Diphosphate + Lipoyl-AMP (R07770, EC 6.3.1.20). Catalysed by medium-chain acyl-CoA ligase / lipoate-activating enzyme: 119241863, 119241867.
4-Fluoromuconolactone <=> 2-Maleylacetate. 4-Fluoromuconolactone + H2O <=> 2-Maleylacetate + Hydrofluoric acid (R08121, EC 3.1.1.45). Catalysed by carboxymethylenebutenolidase: CMBL.
9-cis-Retinol <=> 9-cis-Retinal. 9-cis-Retinol + NAD+ <=> 9-cis-Retinal + NADH + H+ (R08382, EC 1.1.1.315). Catalysed by 11-cis-retinol dehydrogenase / 3alpha-hydroxysteroid dehydrogenase: RDH5.
9-cis-Retinal <=> 9-cis-Retinoic acid. 9-cis-Retinal + Oxygen + H2O <=> 9-cis-Retinoic acid + Hydrogen peroxide (R08384, EC 1.2.3.1). Catalysed by aldehyde oxidase: 119254820, 119254822, AOX1.
9-cis-Retinal <=> 9-cis-Retinoic acid. 9-cis-Retinal + NAD+ + H2O <=> 9-cis-Retinoic acid + NADH + H+ (R08385, EC 1.2.1.36). Catalysed by retinal dehydrogenase: ALDH1A1, ALDH1A2, ALDH1A3.
9-cis-Retinol <=> 9-cis-Retinal. 9-cis-Retinol + NADP+ <=> 9-cis-Retinal + NADPH + H+ (R08383, EC 1.1.1.-). Catalysed by dehydrogenase/reductase SDR family member 4: 119238938; retinol dehydrogenase 11: RDH11, 119239250; retinol dehydrogenase 12: RDH12.
5alpha-Pregnane-3,20-dione <=> Allopregnanolone. 5alpha-Pregnane-3,20-dione + NADPH + H+ <=> Allopregnanolone + NADP+ (R08957, EC 1.1.1.213). Catalysed by aldo-keto reductase family 1 member C3: 119244650, 119245260.
Allopregnanolone <=> 5alpha-Pregnane-3alpha,17alpha-diol-20-one. Allopregnanolone + [Reduced NADPH---hemoprotein reductase] + Oxygen <=> 5alpha-Pregnane-3alpha,17alpha-diol-20-one + [Oxidized NADPH---hemoprotein reductase] + H2O (R13213, EC 1.14.14.19). Catalysed by steroid 17alpha-monooxygenase / 17alpha-hydroxyprogesterone deacetylase: 119234280, 119234908, 119253889.
5alpha-Pregnan-20alpha-ol-3-one <=> 5alpha-Pregnane-3alpha,20alpha-diol. 5alpha-Pregnan-20alpha-ol-3-one + NADPH + H+ <=> 5alpha-Pregnane-3alpha,20alpha-diol + NADP+ (R08960, EC 1.1.1.213). Catalysed by aldo-keto reductase family 1 member C3: 119244650, 119245260.
N-Acetyl-D-galactosamine <=> N-Acetyl-alpha-D-galactosamine 1-phosphate. N-Acetyl-D-galactosamine + ATP <=> N-Acetyl-alpha-D-galactosamine 1-phosphate + ADP (R08967, EC 2.7.1.157). Catalysed by N-acetylgalactosamine kinase: GALK2 (119238603).
Links Long-chain acyl-CoA and CoA. Long-chain acyl-CoA + H2O <=> Long-chain fatty acid + CoA (R09450, EC 3.1.2.2). Catalysed by acyl-coenzyme A thioesterase 1/2/4: 119239268, ACOT4, 129145409; acyl-coenzyme A thioesterase THEM4: THEM4 (119236868); acyl-coenzyme A thioesterase 7: ACOT7; acyl-coenzyme A thioesterase THEM5: THEM5 (119235913); acyl-coenzyme A thioesterase MBLAC2: MBLAC2 (119261005).
FADH2 <=> FAD. FAD + NADPH + H+ <=> FADH2 + NADP+ (R09520, EC 1.5.1.30). Catalysed by biliverdin reductase / flavin reductase: BLVRB.
Phosphatidylinositol-3,4,5-trisphosphate <=> 1-Phosphatidyl-1D-myo-inositol 3,4-bisphosphate. Phosphatidylinositol-3,4,5-trisphosphate + H2O <=> 1-Phosphatidyl-1D-myo-inositol 3,4-bisphosphate + Orthophosphate (R09827, EC 3.1.3.36, 3.1.3.86). Catalysed by inositol polyphosphate 5-phosphatase INPP5B/F: INPP5B, OCRL; phosphatidylinositol-3,4,5-trisphosphate 5-phosphatase 1: INPP5D (119256317); phosphatidylinositol-3,4,5-trisphosphate 5-phosphatase 2: INPPL1 (119255592); inositol polyphosphate 5-phosphatase INPP5E: INPP5E; synaptojanin: SYNJ2, SYNJ1.
Leukotriene C4 <=> Leukotriene D4. Leukotriene C4 + H2O <=> Leukotriene D4 + L-Glutamate (R09875, EC 3.4.19.14). Catalysed by gamma-glutamyltranspeptidase / glutathione hydrolase / leukotriene-C4 hydrolase: GGT5, GGT1.
2,3-Epoxymenaquinone <=> Menaquinol. 2,3-Epoxymenaquinone + Gla protein + H2O <=> Menaquinol + Gla protein precursor + CO2 + Oxygen (R09991, EC 4.1.1.90). Catalysed by vitamin K-dependent gamma-carboxylase: GGCX.
2,3-Epoxymenaquinone <=> Menaquinone. 2,3-Epoxymenaquinone + Dithiothreitol <=> Menaquinone + Oxidized dithiothreitol + H2O (R09992, EC 1.17.4.4). Catalysed by vitamin-K-epoxide reductase (warfarin-sensitive): VKORC1L1, VKORC1.
Linamarin <=> Acetone cyanohydrin. Linamarin + H2O <=> Acetone cyanohydrin + beta-D-Glucose (R10040, EC 3.2.1.21). Catalysed by beta-glucosidase: 119260642.
N-Acetylaspartylglutamate <=> N-Acetyl-L-aspartate. ATP + N-Acetyl-L-aspartate + L-Glutamate <=> ADP + Orthophosphate + N-Acetylaspartylglutamate (R10678, EC 6.3.2.41, 6.3.2.42). Catalysed by beta-citrylglutamate/N-acetylaspartylglutamate synthase: RIMKLB; N-acetylaspartylglutamate/N-acetylaspartylglutamylglutamate synthase: RIMKLA (119236219).
N-Acetylaspartylglutamylglutamate <=> N-Acetylaspartylglutamate. ATP + N-Acetylaspartylglutamate + L-Glutamate <=> ADP + Orthophosphate + N-Acetylaspartylglutamylglutamate (R10693, EC 6.3.2.42). Catalysed by N-acetylaspartylglutamate/N-acetylaspartylglutamylglutamate synthase: RIMKLA.
Very-long-chain (3R)-3-hydroxyacyl-CoA <=> Very-long-chain 3-oxoacyl-CoA. Very-long-chain (3R)-3-hydroxyacyl-CoA + NADP+ <=> Very-long-chain 3-oxoacyl-CoA + NADPH + H+ (R10826, EC 1.1.1.330). Catalysed by 17beta-estradiol 17-dehydrogenase / very-long-chain 3-oxoacyl-CoA reductase: 119239560, HSD17B12.
Very-long-chain (3R)-3-hydroxyacyl-CoA <=> Very-long-chain trans-2,3-dehydroacyl-CoA. Very-long-chain (3R)-3-hydroxyacyl-CoA <=> Very-long-chain trans-2,3-dehydroacyl-CoA + H2O (R10827, EC 4.2.1.134). Catalysed by very-long-chain (3R)-3-hydroxyacyl-CoA dehydratase: HACD4 (119231298), HACD3 (119238754), HACD1 (119244177), HACD2 (119257455).
1-Phosphatidyl-1D-myo-inositol 3,5-bisphosphate <=> 1-Phosphatidyl-1D-myo-inositol 5-phosphate. 1-Phosphatidyl-1D-myo-inositol 3,5-bisphosphate + H2O <=> 1-Phosphatidyl-1D-myo-inositol 5-phosphate + Orthophosphate (R10928, EC 3.1.3.95). Catalysed by myotubularin: MTM1; myotubularin-related protein 1/2: MTMR2 (119240402), MTMR1 (119245828); myotubularin-related protein 3/4: MTMR4 (119230663), MTMR3 (119244830); myotubularin-related protein 6/7/8: MTMR7 (119256993), MTMR6 (119258781); myotubularin-related protein 14: MTMR14 (119255289).
1-Phosphatidyl-1D-myo-inositol 5-phosphate <=> 1-Phosphatidyl-D-myo-inositol 4,5-bisphosphate. ATP + 1-Phosphatidyl-1D-myo-inositol 5-phosphate <=> ADP + 1-Phosphatidyl-D-myo-inositol 4,5-bisphosphate (R05803, EC 2.7.1.149). Catalysed by 1-phosphatidylinositol-5-phosphate 4-kinase: PIP4K2B (119233030), PIP4K2A (119244746), PIP4K2C (119248093).
(S)-2-Aminobutanoate <=> 2-Oxobutanoate. (S)-2-Aminobutanoate + 2-Oxoglutarate <=> 2-Oxobutanoate + L-Glutamate (R10991, EC 2.6.1.42). Catalysed by branched-chain amino acid aminotransferase: BCAT1, BCAT2.
(S)-2-Aminobutanoate <=> 2-Oxobutanoate. L-Alanine + 2-Oxobutanoate <=> Pyruvate + (S)-2-Aminobutanoate (R10992, EC 2.6.1.44). Catalysed by alanine-glyoxylate transaminase / (R)-3-amino-2-methylpropionate-pyruvate transaminase: AGXT2.
(S)-2-Aminobutanoate <=> gamma-L-Glutamyl-L-2-aminobutyrate. ATP + L-Glutamate + (S)-2-Aminobutanoate <=> ADP + Orthophosphate + gamma-L-Glutamyl-L-2-aminobutyrate (R10993, EC 6.3.2.2). Catalysed by glutamate---cysteine ligase catalytic subunit: GCLC; glutamate---cysteine ligase regulatory subunit: GCLM.
gamma-L-Glutamyl-L-2-aminobutyrate <=> Ophthalmate. ATP + gamma-L-Glutamyl-L-2-aminobutyrate + Glycine <=> ADP + Orthophosphate + Ophthalmate (R10994, EC 6.3.2.3). Catalysed by glutathione synthase: GSS.
Isomaltose <=> D-Glucose. Isomaltose + H2O <=> alpha-D-Glucose + D-Glucose (R01718, EC 3.2.1.10). Catalysed by sucrase-isomaltase: SI.
1-Phosphatidyl-1D-myo-inositol 3,5-bisphosphate <=> 1-Phosphatidyl-1D-myo-inositol 3-phosphate. 1-Phosphatidyl-1D-myo-inositol 3,5-bisphosphate + H2O <=> 1-Phosphatidyl-1D-myo-inositol 3-phosphate + Orthophosphate (R12124, EC 3.1.3.-). Catalysed by phosphatidylinositol 3,5-bisphosphate 5-phosphatase: FIG4 (119252768).
Polyprenol <=> Dolichol. Dolichol + NADP+ <=> Polyprenol + NADPH + H+ (R12299, EC 1.3.1.94). Catalysed by 3-oxo-5-alpha-steroid 4-dehydrogenase 3 / polyprenol reductase: SRD5A3.
Dolichol <=> Dolichyl phosphate. CTP + Dolichol <=> CDP + Dolichyl phosphate (R01018, EC 2.7.1.108). Catalysed by dolichol kinase: DOLK (119231157).
Dolichol <=> Dolichal. Dolichol + NADP+ <=> Dolichal + NADPH + H+ (R13403, EC 1.1.1.441). Catalysed by polyprenol dehydrogenase [NAD(P)H]: DHRSX (119246371).
Dolichal <=> ditrans,polycis-Polyprenal. Dolichal + NADP+ <=> ditrans,polycis-Polyprenal + NADPH + H+ (R13444, EC 1.3.1.94). Catalysed by 3-oxo-5-alpha-steroid 4-dehydrogenase 3 / polyprenol reductase: SRD5A3.
C22972 <=> C22966 + Hexadecanoic acid. C22972 + H2O <=> C22966 + Hexadecanoic acid (R12687, EC 3.-.-.-). Catalysed by GPI inositol-deacylase: PGAP1.
C22966 <=> C22967. C22966 + H2O <=> C22967 + Unsaturated fatty acid (R13395, EC 3.1.1.-). Catalysed by post-GPI attachment to proteins factor 3: PGAP3.
Daidzin <=> Daidzein. Daidzin + H2O <=> Daidzein + beta-D-Glucose (R13051, EC 3.2.1.21). Catalysed by beta-glucosidase: 119260642.
Sialyl-3-paragloboside <=> IV4GalNAcb-SPG ganglioside. Sialyl-3-paragloboside + UDP-N-acetyl-D-galactosamine <=> IV4GalNAcb-SPG ganglioside + UDP (R13169, EC 2.4.1.165). Catalysed by beta-1,4-N-acetylgalactosaminyltransferase 2: B4GALNT2 (119231558).
Globo-H <=> Globo-A. Globo-H + UDP-N-acetyl-D-galactosamine <=> Globo-A + UDP (R13171, EC 2.4.1.40). Catalysed by histo-blood group ABO system transferase: ABO, 119231020, 119250209.
Globo-H <=> Globo-B. Globo-H + UDP-D-galactose <=> Globo-B + UDP (R13172, EC 2.4.1.37). Catalysed by histo-blood group ABO system transferase: ABO, 119231020, 119250209.
5alpha-Pregnane-3,20-dione <=> 5alpha-Pregnan-17alpha-ol-3,20-dione. 5alpha-Pregnane-3,20-dione + [Reduced NADPH---hemoprotein reductase] + Oxygen <=> 5alpha-Pregnan-17alpha-ol-3,20-dione + [Oxidized NADPH---hemoprotein reductase] + H2O (R13212, EC 1.14.14.19). Catalysed by steroid 17alpha-monooxygenase / 17alpha-hydroxyprogesterone deacetylase: 119234280, 119234908, 119253889.
(GlcN)1 (Man)3 (EtN)2 (P)2 (protein)1 (Ino-P)1 <=> (GalNAc)1 (GlcN)1 (Man)3 (EtN)2 (P)2 (protein)1 (Ino-P)1. UDP-N-acetyl-D-galactosamine + G13046 <=> UDP + G13350 (R13390). Catalysed by post-GPI attachment to proteins factor 4: PGAP4 (119231980).
(GalNAc)1 (GlcN)1 (Man)3 (EtN)2 (P)2 (protein)1 (Ino-P)1 <=> (Gal)1 (GalNAc)1 (GlcN)1 (Man)3 (EtN)2 (P)2 (protein)1 (Ino-P)1. UDP-D-galactose + G13350 <=> UDP + G13351 (R13391, EC 2.4.1.62). Catalysed by ganglioside galactosyltransferase: B3GALT4.
Polyprenol <=> ditrans,polycis-Polyprenal. Polyprenol + NAD+ <=> ditrans,polycis-Polyprenal + NADH + H+ (R13402, EC 1.1.1.441). Catalysed by polyprenol dehydrogenase [NAD(P)H]: DHRSX.
21-Deoxycortisol <=> 11beta-Hydroxyandrost-4-ene-3,17-dione. 21-Deoxycortisol + [Reduced NADPH---hemoprotein reductase] + Oxygen <=> 11beta-Hydroxyandrost-4-ene-3,17-dione + Acetate + [Oxidized NADPH---hemoprotein reductase] + H2O (R13460, EC 1.14.14.32). Catalysed by steroid 17alpha-monooxygenase / 17alpha-hydroxyprogesterone deacetylase: 119234280, 119234908, 119253889.
Acyl-[acyl-carrier protein] + Malonyl-[acyl-carrier protein] <=> 3-Oxoacyl-[acyl-carrier protein] + CO2 + Acyl-carrier protein (R02768, EC 2.3.1.179). Catalysed by 3-oxoacyl-[acyl-carrier-protein] synthase II: OXSM.

Other genes on the map:
119249189: cytochrome b-c1 complex subunit Rieske, mitochondrial [K00411; EC 7.1.1.8]
D9W85_mgp01 (38289027): cytochrome b [K00412]
119232853: ubiquinol-cytochrome c reductase cytochrome c1 subunit [K00413]
119259667: ubiquinol-cytochrome c reductase core subunit 1 [K00414]
119241844: ubiquinol-cytochrome c reductase core subunit 2 [K00415]
119236418: ubiquinol-cytochrome c reductase subunit 6 [K00416]
119239346: ubiquinol-cytochrome c reductase subunit 7 [K00417]
119248299: ubiquinol-cytochrome c reductase subunit 7 [K00417]
119260598: ubiquinol-cytochrome c reductase subunit 7 [K00417]
119243479: ubiquinol-cytochrome c reductase subunit 8 [K00418]
119244828: ubiquinol-cytochrome c reductase subunit 9 [K00419]
119240513: ubiquinol-cytochrome c reductase subunit 10 [K00420]
SCD (119233897): stearoyl-CoA desaturase [K00507; EC 1.14.19.1]
SCD5 (119261327): stearoyl-CoA desaturase 5 [K00507; EC 1.14.19.1]
B3GAT1 (119240884): galactosylgalactosylxylosylprotein 3-beta-glucuronosyltransferase 1 isoform X1 [K00735; EC 2.4.1.135]
ST6GAL2 (119259294): beta-galactoside alpha-2,6-sialyltransferase 2 [K00779; EC 2.4.3.1]
ATP4A (119248621): potassium-transporting ATPase alpha chain 1 [K01542; EC 7.2.2.19]
ATP4B (119259642): potassium-transporting ATPase subunit beta [K01543; EC 7.2.2.19]
ATP12A (119258939): potassium-transporting ATPase alpha chain 2 [K01544; EC 7.2.2.19]
GLCE (119238797): D-glucuronyl C5-epimerase [K01793; EC 5.1.3.17]
D9W85_mgp09 (38289021): ATP synthase F0 subunit 8 [K02125]
D9W85_mgp08 (38289033): ATP synthase F0 subunit 6 [K02126]
ATP5PB (119235239): ATP synthase F(0) complex subunit B1, mitochondrial [K02127]
ATP5MC1 (119232271): ATP synthase F(0) complex subunit C1, mitochondrial [K02128]
119240900: F-type H+-transporting ATPase subunit c [K02128]
ATP5MC2 (119247997): ATP synthase F(0) complex subunit C2, mitochondrial isoform X1 [K02128]
ATP5MC3 (119255951): ATP synthase F(0) complex subunit C3, mitochondrial [K02128]
ATP5ME (119260731): F-type H+-transporting ATPase subunit e [K02129]
ATP5MF (119241695): F-type H+-transporting ATPase subunit f [K02130]
119254773: F-type H+-transporting ATPase subunit 6 [K02131]
ATP5PF (119257258): ATP synthase-coupling factor 6, mitochondrial [K02131]
ATP5F1A (119243077): ATP synthase subunit alpha, mitochondrial [K02132]
ATP5F1B (119248068): ATP synthase subunit beta, mitochondrial [K02133; EC 7.1.2.2]
ATP5F1D (119240500): ATP synthase subunit delta, mitochondrial [K02134]
119258575: F-type H+-transporting ATPase subunit delta [K02134]
119238432: F-type H+-transporting ATPase subunit epsilon [K02135]
119242744: F-type H+-transporting ATPase subunit epsilon [K02135]
119245180: F-type H+-transporting ATPase subunit epsilon [K02135]
119254107: F-type H+-transporting ATPase subunit epsilon [K02135]
ATP5F1E (119254715): ATP synthase subunit epsilon, mitochondrial [K02135]
ATP5F1C (119244669): ATP synthase subunit gamma, mitochondrial [K02136]
119252879: F-type H+-transporting ATPase subunit gamma [K02136]
ATP5PO (119257221): ATP synthase subunit O, mitochondrial [K02137]
ATP5PD (119230407): ATP synthase subunit d, mitochondrial [K02138]
119249046: F-type H+-transporting ATPase subunit d [K02138]
ATP5MG (119240727): F-type H+-transporting ATPase subunit g [K02140]
ATP6V1H (119241379): V-type proton ATPase subunit H isoform X1 [K02144]
ATP6V1A (119257512): V-type proton ATPase catalytic subunit A [K02145; EC 7.1.2.2]
ATP6V0D2 (119240096): V-type proton ATPase subunit d 2 [K02146]
ATP6V0D1 (119248951): V-type proton ATPase subunit d 1 isoform X1 [K02146]
ATP6V1B2 (119233689): V-type proton ATPase subunit B, brain isoform [K02147]
ATP6V1B1 (119259051): V-type proton ATPase subunit B, kidney isoform [K02147]
ATP6V1C1 (119238884): V-type proton ATPase subunit C 1 [K02148]
ATP6V1C2 (119259555): V-type proton ATPase subunit C 2 isoform X3 [K02148]
ATP6V1D (119239204): V-type proton ATPase subunit D isoform X1 [K02149]
ATP6V1E1 (119247862): V-type proton ATPase subunit E 1 [K02150]
ATP6V1E2 (119259340): V-type proton ATPase subunit E 2 [K02150]
ATP6V1F (119246591): V-type proton ATPase subunit F [K02151]
ATP6V1G1 (119231854): V-type proton ATPase subunit G 1 [K02152]
ATP6V1G3 (119234537): V-type proton ATPase subunit G 3 [K02152]
119247178: V-type proton ATPase subunit G 1-like [K02152]
ATP6V1G2 (119253233): V-type proton ATPase subunit G 2 isoform X1 [K02152]
119260364: V-type proton ATPase subunit G 1-like [K02152]
ATP6V0E1 (119235218): V-type proton ATPase subunit e 1 [K02153]
ATP6V0E2 (119248849): V-type proton ATPase subunit e 2 [K02153]
119253360: V-type proton ATPase subunit e 1-like [K02153]
ATP6V0A1 (119232871): V-type proton ATPase 116 kDa subunit a 1 isoform X1 [K02154]
ATP6V0A2 (119245062): V-type proton ATPase 116 kDa subunit a 2 isoform X2 [K02154]
ATP6V0A4 (119247610): V-type proton ATPase 116 kDa subunit a 4 isoform X1 [K02154]
TCIRG1 (119249892): V-type proton ATPase 116 kDa subunit a 3 [K02154]
ATP6V0C (119240232): V-type proton ATPase 16 kDa proteolipid subunit c [K02155]
D9W85_mgp11 (38289018): cytochrome c oxidase subunit I [K02256; EC 7.1.1.9]
119230622: cytochrome c oxidase assembly protein subunit 11 [K02258]
119257491: cytochrome c oxidase assembly protein subunit 17 [K02260]
D9W85_mgp10 (38289020): cytochrome c oxidase subunit II [K02261]
D9W85_mgp07 (38289034): cytochrome c oxidase subunit III [K02262]
119248879: cytochrome c oxidase subunit 4 [K02263]
119253989: cytochrome c oxidase subunit 4 [K02263]
119238412: cytochrome c oxidase subunit 5a [K02264]
119259915: cytochrome c oxidase subunit 5b [K02265]
119240168: cytochrome c oxidase subunit 6a [K02266]
119245305: cytochrome c oxidase subunit 6a [K02266]
119246585: cytochrome c oxidase subunit 6a [K02266]
119250252: cytochrome c oxidase subunit 6b [K02267]
119250479: cytochrome c oxidase subunit 6b [K02267]
119239154: cytochrome c oxidase subunit 6c [K02268]
119241820: cytochrome c oxidase subunit 7a [K02270]
119250253: cytochrome c oxidase subunit 7a [K02270]
119252629: cytochrome c oxidase subunit 7a [K02270]
COX7A2L (119259366): cytochrome c oxidase subunit 7a [K02270]
119232300: cytochrome c oxidase subunit 7b [K02271]
119242999: cytochrome c oxidase subunit 7b [K02271]
119246658: cytochrome c oxidase subunit 7b [K02271]
119261139: cytochrome c oxidase subunit 7b [K02271]
119231648: cytochrome c oxidase subunit 7c [K02272]
119236771: cytochrome c oxidase subunit 7c [K02272]
119237880: cytochrome c oxidase subunit 7c [K02272]
119260222: cytochrome c oxidase subunit 7c [K02272]
129146477: cytochrome c oxidase subunit 7c [K02272]
FUOM (119233653): fucose mutarotase [K02431; EC 5.1.3.29]
119234486: fucose mutarotase-like [K02431; EC 5.1.3.29]
GNPDA1 (119243335): glucosamine-6-phosphate isomerase 1 [K02564; EC 3.5.99.6]
GNPDA2 (119261418): glucosamine-6-phosphate isomerase 2 isoform X1 [K02564; EC 3.5.99.6]
NDST1 (119243263): bifunctional heparan sulfate N-deacetylase/N-sulfotransferase 1 isoform X1 [K02576; EC 3.5.1.-, 2.8.2.8]
NDST2 (119234185): bifunctional heparan sulfate N-deacetylase/N-sulfotransferase 2 [K02577; EC 3.5.1.-, 2.8.2.8]
119243607: bifunctional heparan sulfate N-deacetylase/N-sulfotransferase 3 [K02578; EC 3.5.1.-, 2.8.2.8]
NDST4 (119243610): bifunctional heparan sulfate N-deacetylase/N-sulfotransferase 4 [K02579; EC 3.5.1.-, 2.8.2.8]
SLC33A1 (119257892): acetyl-coenzyme A transporter 1 [K03372; EC 2.3.1.-]
ATP6V0B (119235810): V-type proton ATPase 21 kDa proteolipid subunit c'' [K03661]
ATP6AP1 (119245789): V-type H+-transporting ATPase S1 subunit [K03662]
ST3GAL6 (119257586): type 2 lactosamine alpha-2,3-sialyltransferase [K03792; EC 2.4.3.6]
NDUFS4 (119261229): NADH dehydrogenase [ubiquinone] iron-sulfur protein 4, mitochondrial [K03937]
NDUFS5 (119235367): NADH dehydrogenase [ubiquinone] iron-sulfur protein 5 [K03938]
NDUFS6 (119260287): NADH dehydrogenase [ubiquinone] iron-sulfur protein 6, mitochondrial [K03939]
NDUFV3 (119257171): NADH dehydrogenase [ubiquinone] flavoprotein 3, mitochondrial isoform X2 [K03944]
NDUFA1 (119246549): NADH dehydrogenase [ubiquinone] 1 alpha subcomplex subunit 1 [K03945]
NDUFA2 (119243389): NADH dehydrogenase [ubiquinone] 1 alpha subcomplex subunit 2 [K03946]
119249141: NADH dehydrogenase (ubiquinone) 1 alpha subcomplex subunit 3 [K03947]
NDUFA3 (119249727): NADH dehydrogenase [ubiquinone] 1 alpha subcomplex subunit 3 [K03947]
119233978: NADH dehydrogenase (ubiquinone) 1 alpha subcomplex subunit 4 [K03948]
119243168: NADH dehydrogenase (ubiquinone) 1 alpha subcomplex subunit 4 [K03948]
COXFA4L2 (119248081): NADH dehydrogenase [ubiquinone] 1 alpha subcomplex subunit 4-like 2 [K03948]
119251424: NADH dehydrogenase (ubiquinone) 1 alpha subcomplex subunit 4 [K03948]
119256971: NADH dehydrogenase (ubiquinone) 1 alpha subcomplex subunit 4 [K03948]
119261426: NADH dehydrogenase (ubiquinone) 1 alpha subcomplex subunit 4 [K03948]
NDUFA5 (119246217): NADH dehydrogenase [ubiquinone] 1 alpha subcomplex subunit 5 [K03949]
119252699: NADH dehydrogenase (ubiquinone) 1 alpha subcomplex subunit 5 [K03949]
119259735: NADH dehydrogenase (ubiquinone) 1 alpha subcomplex subunit 5 [K03949]
NDUFA6 (119247195): LOW QUALITY PROTEIN: NADH dehydrogenase [ubiquinone] 1 alpha subcomplex subunit 6 [K03950]
NDUFA7 (119240447): NADH dehydrogenase [ubiquinone] 1 alpha subcomplex subunit 7 [K03951]
NDUFA8 (119231919): NADH dehydrogenase [ubiquinone] 1 alpha subcomplex subunit 8 [K03952]
NDUFA9 (119247808): NADH dehydrogenase [ubiquinone] 1 alpha subcomplex subunit 9, mitochondrial [K03953]
NDUFA10 (119256348): NADH dehydrogenase [ubiquinone] 1 alpha subcomplex subunit 10, mitochondrial isoform X1 [K03954]
NDUFAB1 (119241824): acyl carrier protein, mitochondrial [K03955]
NDUFA11 (119240617): NADH dehydrogenase [ubiquinone] 1 alpha subcomplex subunit 11 [K03956]
NDUFB2 (119247798): NADH dehydrogenase [ubiquinone] 1 beta subcomplex subunit 2, mitochondrial [K03958]
119236363: NADH dehydrogenase (ubiquinone) 1 beta subcomplex subunit 3 [K03959]
119248137: NADH dehydrogenase (ubiquinone) 1 beta subcomplex subunit 3 [K03959]
NDUFB3 (119256094): NADH dehydrogenase [ubiquinone] 1 beta subcomplex subunit 3 [K03959]
119257913: NADH dehydrogenase (ubiquinone) 1 beta subcomplex subunit 3 [K03959]
NDUFB4 (119257484): NADH dehydrogenase [ubiquinone] 1 beta subcomplex subunit 4 [K03960]
NDUFB5 (119257312): NADH dehydrogenase [ubiquinone] 1 beta subcomplex subunit 5, mitochondrial [K03961]
119258058: NADH dehydrogenase (ubiquinone) 1 beta subcomplex subunit 5 [K03961]
NDUFB6 (119231290): NADH dehydrogenase [ubiquinone] 1 beta subcomplex subunit 6 [K03962]
NDUFB7 (119241044): NADH dehydrogenase [ubiquinone] 1 beta subcomplex subunit 7 isoform X2 [K03963]
NDUFB8 (119233534): NADH dehydrogenase [ubiquinone] 1 beta subcomplex subunit 8, mitochondrial isoform X3 [K03964]
119252598: NADH dehydrogenase (ubiquinone) 1 beta subcomplex subunit 8 [K03964]
119260725: NADH dehydrogenase (ubiquinone) 1 beta subcomplex subunit 8 [K03964]
NDUFB9 (119238218): NADH dehydrogenase [ubiquinone] 1 beta subcomplex subunit 9 [K03965]
NDUFB10 (119242040): NADH dehydrogenase [ubiquinone] 1 beta subcomplex subunit 10 [K03966]
NDUFC1 (119234508): NADH dehydrogenase [ubiquinone] 1 subunit C1, mitochondrial [K03967]
119257387: NADH dehydrogenase (ubiquinone) 1 subunit C1 [K03967]
NDUFC2 (119255667): NADH dehydrogenase [ubiquinone] 1 subunit C2 [K03968]
GPAA1 (119261115): GPI-anchor transamidase subunit GAA1 [K05289]
PIGK (119235431): GPI-anchor transamidase subunit K [K05290]
PIGS (119231951): GPI-anchor transamidase subunit S [K05291]
PIGT (119235855): GPI-anchor transamidase subunit T [K05292]
PIGU (119233889): GPI-anchor transamidase subunit U [K05293]
119235620: cytochrome c [K08738]
119243508: cytochrome c [K08738]
119255974: cytochrome c [K08738]
B4GALNT3 (119247842): beta-1,4-N-acetylgalactosaminyltransferase 3 [K09656; EC 2.4.1.244]
B4GALNT4 (119248775): LOW QUALITY PROTEIN: N-acetyl-beta-glucosaminyl-glycoprotein 4-beta-N-acetylgalactosaminyltransferase 1 [K09657; EC 2.4.1.244]
CHST8 (119250417): carbohydrate 4-sulfotransferase 8 [K09672; EC 2.8.2.-]
CHST9 (119243124): carbohydrate 4-sulfotransferase 9 [K09673; EC 2.8.2.-]
CHST10 (119259264): carbohydrate 3-sulfotransferase 10 [K09674; EC 2.8.2.-]
B3GAT2 (119252611): galactosylgalactosylxylosylprotein 3-beta-glucuronosyltransferase 2 isoform X1 [K10157; EC 2.4.1.135]
119231397: LOW QUALITY PROTEIN: acyl-CoA (8-3)-desaturase-like [K10224; EC 1.14.19.44]
FADS1 (119250072): acyl-CoA (8-3)-desaturase [K10224; EC 1.14.19.44]
NDUFB11 (119246728): NADH dehydrogenase [ubiquinone] 1 beta subcomplex subunit 11, mitochondrial [K11351]
NDUFA12 (119247423): NADH dehydrogenase [ubiquinone] 1 alpha subcomplex subunit 12 [K11352]
